Lactobacillus reuteri strain KLR3003 (Tjmoutinho/Lactobacillus): Glycerolipid metabolism
Organism: Limosilactobacillus reuteri
4 reactions and 7 genes.
The model file names no subsystems; reactions are grouped by the subsystem or pathway that their identifiers have in BiGG, VMH, KEGG or MetaCyc, so a group may be only a fragment of its pathway.

reaction | equation | compartment | EC | gene rule | PMID
glycerol:NAD+ 2-oxidoreductase | NAD + Glycerol <-> NADH + H+ + Glycerone | cytosol | 1.1.1.6 | 1598_._300_._peg_._412 or 1598_._300_._peg_._412 | -
ATP:glycerol 3-phosphotransferase | ATP + Glycerol <-> ADP + H+ + Glycerol-3-phosphate | cytosol | 2.7.1.30 | 1598_._300_._peg_._1708 | -
Glycerol:NAD+ oxidoreductase | NAD + Glycerol <-> NADH + H+ + D-Glyceraldehyde | cytosol | 1.1.1.-, 1.1.1.1, 1.1.1.21 | 1598_._300_._peg_._1202 or 1598_._300_._peg_._1719 or 1598_._300_._peg_._1997 or 1598_._300_._peg_._361 | -
propane-1,3-diol:NAD+ 1-oxidoreductase | NAD + 1,3-Propanediol <-> NADH + H+ + 3-Hydroxypropanal | cytosol | 1.1.1.202 | 1598_._300_._peg_._793 or 1598_._300_._peg_._793 | -

Genes: 1598_._300_._peg_._412, 1598_._300_._peg_._1708, 1598_._300_._peg_._1202, 1598_._300_._peg_._1719, 1598_._300_._peg_._1997, 1598_._300_._peg_._361, 1598_._300_._peg_._793